Cofactor and Prosthetic Group Biosynthesis in Selenomonas ruminantium WCT3
Subsystem of EMBL GEMs Selenomonas ruminantium WCT3, a genome-scale metabolic model of Selenomonas ruminantium WCT3. It holds 115 reactions and 90 genes.
The model file names no subsystems; reactions are grouped by the subsystem or pathway that their identifiers have in BiGG, VMH, KEGG or MetaCyc, so a group may be only a fragment of its pathway.

reaction | equation | compartment | EC | gene rule | PMID
4-amino-4-deoxychorismate synthase | Chorismate + L-Glutamine => 4-amino-4-deoxychorismate + L-Glutamate | cytosol | 2.6.1.85 | - | -
4-aminobenzoate synthase | 4-amino-4-deoxychorismate => 4-Aminobenzoate + H+ + Pyruvate | cytosol | 4.1.3.38 | WP_081342274.1 | -
1-deoxy-D-xylulose 5-phosphate synthase | Glyceraldehyde 3-phosphate + H+ + Pyruvate => CO2 + 1-deoxy-D-xylulose 5-phosphate | cytosol | 2.2.1.7 | WP_074514600.1 or WP_074514931.1 | -
1-deoxy-D-xylulose reductoisomerase | 1-deoxy-D-xylulose 5-phosphate + H+ + NADPH => 2-C-methyl-D-erythritol 4-phosphate + NADP+ | cytosol | 1.1.1.267 | WP_074514473.1 | -
2-C-methyl-D-erythritol 4-phosphate cytidylyltransferase | 2-C-methyl-D-erythritol 4-phosphate + CTP + H+ => 4-(cytidine 5'-diphospho)-2-C-methyl-D-erythritol + Diphosphate | cytosol | 2.7.7.60 | WP_074513645.1 | -
4-(cytidine 5'-diphospho)-2-C-methyl-D-erythritol kinase | 4-(cytidine 5'-diphospho)-2-C-methyl-D-erythritol + ATP => 2-phospho-4-(cytidine 5'-diphospho)-2-C-methyl-D-erythritol + ADP + H+ | cytosol | 2.7.1.148 | WP_074513674.1 | -
2-C-methyl-D-erythritol 2,4-cyclodiphosphate synthase | 2-phospho-4-(cytidine 5'-diphospho)-2-C-methyl-D-erythritol => 2-C-methyl-D-erythritol 2,4-cyclodiphosphate + CMP | cytosol | 4.6.1.12 | WP_074513644.1 | -
2C-methyl-D-erythritol 2,4 cyclodiphosphate dehydratase | 2-C-methyl-D-erythritol 2,4-cyclodiphosphate + NADH => 1-hydroxy-2-methyl-2-(E)-butenyl 4-diphosphate + H2O + NAD+ | cytosol | - | WP_074514477.1 or WP_074515858.1 | -
1-hydroxy-2-methyl-2-(E)-butenyl 4-diphosphate reductase (dmpp) | H+ + 1-hydroxy-2-methyl-2-(E)-butenyl 4-diphosphate + NADH => Dimethylallyl diphosphate + H2O + NAD+ | cytosol | 1.17.1.2 | WP_051635305.1 or WP_074515006.1 | -
Dimethylallyltranstransferase | Dimethylallyl diphosphate + Isopentenyl diphosphate => Geranyl diphosphate + Diphosphate | cytosol | 2.5.1.1 | WP_074514932.1 | -
Geranyltranstransferase | Geranyl diphosphate + Isopentenyl diphosphate => Farnesyl diphosphate + Diphosphate | cytosol | 2.5.1.10 | WP_074514932.1 | -
Octaprenyl pyrophosphate synthase | Farnesyl diphosphate + 5 Isopentenyl diphosphate => All-trans-Octaprenyl diphosphate + 5 Diphosphate | cytosol | 2.5.1.90 | - | -
1,4-dihydroxy-2-naphthoate octaprenyltransferase | 1,4-Dihydroxy-2-naphthoate + All-trans-Octaprenyl diphosphate => 2-Demethylmenaquinone 8 + CO2 + H+ + Diphosphate | cytosol | - | - | -
S-adenosylmethione:2-demethylmenaquinone methyltransferase | 2-Demethylmenaquinone 8 + S-Adenosyl-L-methionine => S-Adenosyl-L-homocysteine + H+ + Menaquinone 8 | cytosol | - | - | -
L-aspartate oxidase | L-Aspartate + Menaquinone 8 => H+ + Iminoaspartate + Menaquinol 8 | cytosol | - | WP_074515998.1 | -
Quinolinate synthase | Dihydroxyacetone phosphate + Iminoaspartate => 2 H2O + Phosphate + Quinolinate | cytosol | 2.5.1.72 | WP_074515997.1 | -
Nicotinate-nucleotide diphosphorylase (carboxylating) | 2 H+ + 5-Phospho-alpha-D-ribose 1-diphosphate + Quinolinate => CO2 + Nicotinate D-ribonucleotide + Diphosphate | cytosol | 2.4.2.19 | WP_074515999.1 | -
1,4-dihydroxy-2-naphthoate octaprenyltransferase | 1,4-Dihydroxy-2-naphthoate + H+ + All-trans-Octaprenyl diphosphate => 2-Demethylmenaquinol 8 + CO2 + Diphosphate | cytosol | 2.5.1.74 | WP_074513838.1 and WP_081342228.1 | -
S-adenosylmethione:2-demthylmenaquinole methyltransferase (menaquinone 8) | 2-Demethylmenaquinol 8 + S-Adenosyl-L-methionine => S-Adenosyl-L-homocysteine + H+ + Menaquinol 8 | cytosol | 2.1.1.163 | - | -
Hydroxybenzoate octaprenyltransferase | 4-Hydroxybenzoate + All-trans-Octaprenyl diphosphate => 3-Octaprenyl-4-hydroxybenzoate + Diphosphate | cytosol | 2.5.1.39 | - | -
Octaprenyl-hydroxybenzoate decarboxylase | 3-Octaprenyl-4-hydroxybenzoate + H+ => 2-Octaprenylphenol + CO2 | cytosol | 4.1.1.98 | WP_074513838.1 or WP_074514318.1 or (WP_074513838.1 and WP_074514318.1) | -
2-Octaprenylphenol hydroxylase | 2-Octaprenylphenol + 0.5 O2 => 2-Octaprenyl-6-hydroxyphenol | cytosol | - | WP_074513533.1 | -
Undecaprenyl diphosphate synthase | Farnesyl diphosphate + 8 Isopentenyl diphosphate => 8 Diphosphate + Undecaprenyl diphosphate | cytosol | 2.5.1, 2.5.1.31, 2.5.1. | WP_074514470.1 | -
1-hydroxy-2-methyl-2-(E)-butenyl 4-diphosphate reductase (ipdp) | H+ + 1-hydroxy-2-methyl-2-(E)-butenyl 4-diphosphate + NADH => H2O + Isopentenyl diphosphate + NAD+ | cytosol | 1.17.1.2 | WP_051635305.1 or WP_074515006.1 | -
Thiazole phosphate synthesis | ATP + L-Cysteine + 1-deoxy-D-xylulose 5-phosphate + L-Tyrosine => 4-Methyl-5-(2-phosphoethyl)-thiazole + L-Alanine + AMP + CO2 + H+ + H2O + Diphosphate + 4-Hydroxy-benzyl alcohol | cytosol | - | WP_074514235.1 or WP_074515641.1 | -
Thiamine-phosphate diphosphorylase | 2-Methyl-4-amino-5-hydroxymethylpyrimidine diphosphate + 4-Methyl-5-(2-phosphoethyl)-thiazole + H+ => Diphosphate + Thiamin monophosphate | cytosol | 2.5.1.3 | WP_074514770.1 or WP_074515414.1 or WP_081342224.1 | -
Thiamine-phosphate kinase | ATP + Thiamin monophosphate => ADP + Thiamine diphosphate | cytosol | 2.7.4.16 | - | -
Acidphosphatase | 2 H2O + Thiamine diphosphate => H+ + 2 Phosphate + Thiamin | cytosol | 3.1.3.2 | - | -
Thiamine kinase | ATP + Thiamin => ADP + H+ + Thiamin monophosphate | cytosol | 2.7.1.89 | WP_074513793.1 | -
Alanine transaminase | L-Alanine + Pyridoxal 5'-phosphate => Pyridoxamine 5'-phosphate + Pyruvate | cytosol | - | WP_074515591.1 | -
Hypothetical enyme | H2O + Pyridoxamine 5'-phosphate => Phosphate + Pyridoxamine | cytosol | 3.1.3.74 | - | -
Pyridoxamine kinase | ATP + Pyridoxamine => ADP + H+ + Pyridoxamine 5'-phosphate | cytosol | 2.7.1.35 | WP_074513725.1 | -
Pyridoxamine 5'-phosphate oxidase | H2O + O2 + Pyridoxamine 5'-phosphate => Hydrogen peroxide + Ammonium + Pyridoxal 5'-phosphate | cytosol | 1.4.3.5 | WP_074514799.1 | -
D-alanine transaminase | D-Alanine + Pyridoxal 5'-phosphate => Pyridoxamine 5'-phosphate + Pyruvate | cytosol | - | WP_074515591.1 | -
Pyridoxal 5-phosphate phosphatase | H2O + Pyridoxal 5'-phosphate => Phosphate + Pyridoxal | cytosol | 3.1.3.74 | WP_074514013.1 or WP_074515080.1 or WP_074515106.1 or WP_074515284.1 | -
Pyridoxal kinase | ATP + Pyridoxal => ADP + H+ + Pyridoxal 5'-phosphate | cytosol | 2.7.1.35 | WP_074513725.1 | -
Thiazole phosphate synthesis | ATP + Dehydroglycine + 1-deoxy-D-xylulose 5-phosphate + H+ + IscS with bound sulfur + NADPH => 4-Methyl-5-(2-phosphoethyl)-thiazole + AMP + CO2 + 2 H2O + IscS sulfur acceptor protein + NADP+ + Diphosphate | cytosol | - | (WP_033170735.1 and WP_074514238.1 and WP_074515414.1 and WP_074515875.1) or (WP_074514233.1 and WP_074514238.1 and WP_074515414.1 and WP_074515875.1) | -
ISC Cysteine desulfuration | L-Cysteine + IscS sulfur acceptor protein => L-Alanine + IscS with bound sulfur | cytosol | - | WP_074515875.1 | -
ISC [2Fe-2S] regeneration | [2Fe-1S] desulfurated iron-sulfur cluster + IscS with bound sulfur + IscU scaffold protein => 4 H+ + IscS sulfur acceptor protein + IscU with bound [2Fe-2S] cluster | cytosol | - | WP_074515115.1 and WP_074515875.1 | -
ISC [2Fe-2S] Transfer | 4 H+ + IscU with bound [2Fe-2S] cluster => [2Fe-2S] iron-sulfur cluster + IscU scaffold protein | cytosol | - | WP_074515115.1 and WP_074515875.1 | -
Biotin synthase | [2Fe-2S] iron-sulfur cluster + S-Adenosyl-L-methionine + Dethiobiotin => [2Fe-1S] desulfurated iron-sulfur cluster + Biotin + 5'-Deoxyadenosine + H+ + L-Methionine | cytosol | - | WP_074513678.1 | -
Biotin synthase | Dethiobiotin + 2 Sulfur <=> Biotin + Hydrogen sulfide | cytosol | 2.8.1.6 | WP_074515642.1 | -
5'-deoxyadenosine nuclosidase | 5'-Deoxyadenosine + H2O => 5'-deoxyribose + Adenine | cytosol | - | - | -
MoaD sulfuration (nadh, assumed) | IscS with bound sulfur + MoaD Protein with bound AMP + NADH => AMP + IscS sulfur acceptor protein + MoaD Protein with thiocarboxylate + NAD+ | cytosol | - | - | -
Molybdopterin synthase | Cyclic pyranopterin monophosphate + Cu2+ + 2 MoaD Protein with thiocarboxylate => 5 H+ + 2 MoaD Protein with carboxylate + Molybdopterin | cytosol | - | - | -
Molybdopterin synthase sulfurylase | ATP + H+ + MoaD Protein with carboxylate => MoaD Protein with bound AMP + Diphosphate | cytosol | - | WP_074513681.1 | -
Molybdopterin adenylyltransferase | ATP + H+ + Molybdopterin => Adenylated molybdopterin + Diphosphate | cytosol | 2.7.7.75 | - | -
Bis-molybdenum cofactor synthase | Molybdenum cofactor + Adenylated molybdopterin => AMP + Bis-molybdenum cofactor + Cu2+ | cytosol | - | WP_074515331.1 | -
Bis-molybdopterin guanine dinucleotide synthase (single GDP) | Bis-molybdenum cofactor + GTP + H+ => Bis-molybdopterin mono-guanine dinucleotide + Diphosphate | cytosol | - | WP_074515334.1 | -
Bis-molybdopterin guanine dinucleotide synthase | Bis-molybdopterin mono-guanine dinucleotide + GTP + H+ => Bis-molybdopterin guanine dinucleotide + Diphosphate | cytosol | - | WP_074515334.1 | -
Molybdenum cofactor synthase | 2 H+ + Molybdate + Adenylated molybdopterin => AMP + Cu2+ + H2O + Molybdenum cofactor | cytosol | - | WP_074515331.1 | -
Dihydrofolate synthase | ATP + Dihydropteroate + L-Glutamate => ADP + 7,8-Dihydrofolate + H+ + Phosphate | cytosol | 6.3.2.17 | WP_074513591.1 | -
Dihydrofolate reductase | 7,8-Dihydrofolate + H+ + NADPH <=> NADP+ + 5,6,7,8-Tetrahydrofolate | cytosol | 1.5.1.3 | - | -
Glutamyl-tRNA synthetase | ATP + L-Glutamate + TRNA (Glu) => AMP + L-Glutamyl-tRNA(Glu) + Diphosphate | cytosol | 6.1.1.24 | WP_074513755.1 | -
Glutamyl-tRNA reductase | L-Glutamyl-tRNA(Glu) + H+ + NADPH => L-Glutamate 1-semialdehyde + NADP+ + TRNA (Glu) | cytosol | 1.2.1.70 | WP_074513712.1 | -
Glutamate-1-semialdehyde aminotransferase | L-Glutamate 1-semialdehyde <=> 5-Amino-4-oxopentanoate | cytosol | 5.4.3.8 | WP_074513708.1 | -
Porphobilinogen synthase | 2 5-Amino-4-oxopentanoate => H+ + 2 H2O + Porphobilinogen | cytosol | 4.2.1.24 | WP_074513709.1 | -
Hydroxymethylbilane synthase | H2O + 4 Porphobilinogen => Hydroxymethylbilane + 4 Ammonium | cytosol | 4.3.1.8 | WP_074513711.1 | -
Uroporphyrinogen-III synthase | Hydroxymethylbilane => H2O + Uroporphyrinogen III | cytosol | 4.2.1.75 | WP_074513710.1 | -
Uroporphyrinogen methyltransferase | 2 S-Adenosyl-L-methionine + Uroporphyrinogen III => 2 S-Adenosyl-L-homocysteine + Dihydrosirohydrochlorin + H+ | cytosol | 2.1.1.107 | WP_074513710.1 or WP_074513713.1 | -
Sirohydrochlorin dehydrogenase (NAD) | Dihydrosirohydrochlorin + NAD+ => H+ + NADH + Sirohydrochlorin | cytosol | 1.3.1.76 | WP_074513713.1 | -
Sirohydrochlorin ferrochelatase | Fe2+ + Sirohydrochlorin => 3 H+ + Siroheme | cytosol | 4.99.1.4 | WP_074513713.1 | -
Uroporphyrinogen decarboxylase (uroporphyrinogen III) | 4 H+ + Uroporphyrinogen III => 4 CO2 + Coproporphyrinogen III | cytosol | 4.1.1.37 | - | -
Coproporphyrinogen oxidase (O2 required) | Coproporphyrinogen III + 2 H+ + O2 => 2 CO2 + 2 H2O + Protoporphyrinogen IX | cytosol | 1.3.3.3 | WP_074514025.1 or WP_074514279.1 or WP_074515453.1 | -
Protoporphyrinogen oxidase (aerobic) | 1.5 O2 + Protoporphyrinogen IX => 3 H2O + Protoporphyrin | cytosol | 1.3.3.4 | WP_074515127.1 | -
Ferrochelatase | Fe2+ + Protoporphyrin => 2 H+ + Protoheme | cytosol | 4.99.1.1 | - | -
Oxygen Independent coproporphyrinogen-III oxidase | 2 S-Adenosyl-L-methionine + Coproporphyrinogen III => 2 CO2 + 2 5'-Deoxyadenosine + 2 L-Methionine + Protoporphyrinogen IX | cytosol | 1.3.99.22 | WP_074514025.1 | -
4-amino-2-methyl-5-phosphomethylpyrimidine synthetase | 5-amino-1-(5-phospho-D-ribosyl)imidazole + H2O + NAD+ => 4-Amino-2-methyl-5-phosphomethylpyrimidine + 2 Formate + 3 H+ + NADH | cytosol | - | WP_074513504.1 | -
Phosphomethylpyrimidine kinase | 4-Amino-2-methyl-5-phosphomethylpyrimidine + ATP => 2-Methyl-4-amino-5-hydroxymethylpyrimidine diphosphate + ADP | cytosol | 2.7.4.7 | WP_074513725.1 or WP_074514770.1 | -
2-Methyl-4-amino-5-hydroxymethylpyrimidine diphosphatase | 2-Methyl-4-amino-5-hydroxymethylpyrimidine diphosphate + H2O => 4-Amino-2-methyl-5-phosphomethylpyrimidine + H+ + Phosphate | cytosol | - | WP_074514013.1 | -
Aspartate 1-decarboxylase | L-Aspartate + H+ => Beta-Alanine + CO2 | cytosol | 4.1.1.15 | WP_074515555.1 | -
Pantothenate synthase | Beta-Alanine + ATP + (R)-Pantoate => AMP + H+ + (R)-Pantothenate + Diphosphate | cytosol | 6.3.2.1 | WP_074515554.1 | -
Pantothenate kinase | ATP + (R)-Pantothenate => D-4'-Phosphopantothenate + ADP + H+ | cytosol | 2.7.1.33 | WP_074514374.1 or WP_074515215.1 | -
Phosphopantothenate-cysteine ligase | D-4'-Phosphopantothenate + CTP + L-Cysteine => N-((R)-4-Phosphopantothenoyl)-L-cysteine + CMP + H+ + Diphosphate | cytosol | 6.3.2.5 | WP_074515473.1 | -
Phosphopantothenoylcysteine decarboxylase | N-((R)-4-Phosphopantothenoyl)-L-cysteine + H+ => CO2 + Pantetheine 4'-phosphate | cytosol | 4.1.1.36 | WP_074515473.1 | -
Pantetheine-phosphate adenylyltransferase | ATP + H+ + Pantetheine 4'-phosphate => Dephospho-CoA + Diphosphate | cytosol | 2.7.7.3 | WP_074515792.1 | -
Dephospho-CoA kinase | ATP + Dephospho-CoA => ADP + CoA + H+ | cytosol | 2.7.1.24 | - | -
L-aspartate oxidase | L-Aspartate + Ubiquinone-8 => H+ + Iminoaspartate + Ubiquinol-8 | cytosol | - | WP_074515998.1 | -
L-aspartate oxidase | L-Aspartate + Fumarate => H+ + Iminoaspartate + Succinate | cytosol | 1.5.99 | WP_074515998.1 | -
L-aspartate oxidase | L-Aspartate + O2 => H+ + Hydrogen peroxide + Iminoaspartate | cytosol | 1.4.3.16 | WP_074515998.1 | -
Biotin synthase | S-Adenosyl-L-methionine + Dethiobiotin + Sulfur => Biotin + 5'-Deoxyadenosine + H+ + L-Methionine | cytosol | 2.8.1.6 | WP_074513678.1 | -
Chorismate pyruvate lyase | Chorismate => 4-Hydroxybenzoate + Pyruvate | cytosol | 4.1.3.40 | WP_074515348.1 | -
Cyclic pyranopterin monophosphate synthase | GTP + H2O => Cyclic pyranopterin monophosphate + Diphosphate | cytosol | 4.1.99.18 | (WP_033170209.1 and WP_074513772.1) or (WP_033170209.1 and WP_074515332.1) | -
3,4-Dihydroxy-2-butanone-4-phosphate synthase | D-Ribulose 5-phosphate => 3,4-dihydroxy-2-butanone 4-phosphate + Formate + H+ | cytosol | 4.1.99.12 | WP_074514750.1 | -
Riboflavin synthase | 4-(1-D-Ribitylamino)-5-aminouracil + 3,4-dihydroxy-2-butanone 4-phosphate => 6,7-Dimethyl-8-(1-D-ribityl)lumazine + 2 H2O + Phosphate | cytosol | 2.5.1.78 | WP_074514749.1 or (WP_074514749.1 and WP_074514752.1) | -
Riboflavin synthase | 2 6,7-Dimethyl-8-(1-D-ribityl)lumazine => 4-(1-D-Ribitylamino)-5-aminouracil + Riboflavin | cytosol | 2.5.1.9 | WP_074514749.1 or WP_074514752.1 or (WP_074514749.1 and WP_074514752.1) | -
Riboflavin kinase | ATP + Riboflavin => ADP + FMN + H+ | cytosol | 2.7.1.26 | WP_074515188.1 | -
FMN adenylyltransferase | ATP + FMN + H+ => FAD + Diphosphate | cytosol | 2.7.7.2 | WP_074515188.1 | -
FMN reductase | FMN + H+ + NADH => Reduced FMN + NAD+ | cytosol | 1.5.1.42 | WP_074515629.1 | -
Glutathione oxidoreductase | Oxidized glutathione + H+ + NADPH <=> 2 Reduced glutathione + NADP+ | cytosol | 1.8.1.7 | - | -
GTP cyclohydrolase I | GTP + H2O => 2-Amino-4-hydroxy-6-(erythro-1,2,3-trihydroxypropyl)dihydropteridine triphosphate + Formate + H+ | cytosol | 3.5.4.16 | WP_074513726.1 or WP_074513959.1 or WP_074515384.1 | -
Dihydroneopterin triphosphate pyrophosphatase | 2-Amino-4-hydroxy-6-(erythro-1,2,3-trihydroxypropyl)dihydropteridine triphosphate + H2O => Dihydroneopterin monophosphate + H+ + Diphosphate | cytosol | 3.6.1.67 | WP_074513919.1 or WP_074515538.1 | -
Dihydroneopterin monophosphate dephosphorylase | Dihydroneopterin monophosphate + H2O => Dihydroneopterin + Phosphate | cytosol | 3.6.1.- | WP_074515538.1 | -
GTP cyclohydrolase II (25drapp) | GTP + 3 H2O => 2,5-Diamino-6-(ribosylamino)-4-(3H)-pyrimidinone 5'-phosphate + Formate + 2 H+ + Diphosphate | cytosol | 3.5.4.25 | WP_074514750.1 | -
Diaminohydroxyphosphoribosylaminopryrimidine deaminase (25drapp) | 2,5-Diamino-6-(ribosylamino)-4-(3H)-pyrimidinone 5'-phosphate + H+ + H2O => 5-Amino-6-(5'-phosphoribosylamino)uracil + Ammonium | cytosol | 3.5.4.26 | WP_074514753.1 | -
5-amino-6-(5-phosphoribosylamino)uracil reductase | 5-Amino-6-(5'-phosphoribosylamino)uracil + H+ + NADPH => 5-Amino-6-(5'-phosphoribitylamino)uracil + NADP+ | cytosol | 1.1.1.193 | WP_074514753.1 | -
Pyrimidine phosphatase | 5-Amino-6-(5'-phosphoribitylamino)uracil + H2O => 4-(1-D-Ribitylamino)-5-aminouracil + Phosphate | cytosol | 3.1.3.- | - | -
GTP diphosphokinase | ATP + GTP => AMP + Guanosine 3'-diphosphate 5'-triphosphate + H+ | cytosol | 2.7.6.5 | WP_074515455.1 | -
Guanosine 3'-diphosphate 5'-triphosphate 3'-diphosphatase | Guanosine 3'-diphosphate 5'-triphosphate + H2O => GTP + Diphosphate | cytosol | 3.1.7.2 | WP_074515098.1 | -
Guanosine-5'-triphosphate,3'-diphosphate diphosphatase | Guanosine 3'-diphosphate 5'-triphosphate + H2O => H+ + Phosphate + Guanosine 3',5'-bis(diphosphate) | cytosol | 3.6.1.40 | WP_074515042.1 | -
Guanosine-3',5'-bis(diphosphate) 3'-diphosphatase | H2O + Guanosine 3',5'-bis(diphosphate) => GDP + Diphosphate | cytosol | 3.1.7.2 | WP_074515098.1 | -
Hydroxymethylpyrimidine kinase (ATP) | 4-Amino-5-hydroxymethyl-2-methylpyrimidine + ATP => 4-Amino-2-methyl-5-phosphomethylpyrimidine + ADP + H+ | cytosol | 2.7.1.49 | WP_074513725.1 or WP_074514770.1 | -
3-methyl-2-oxobutanoate hydroxymethyltransferase | 3-Methyl-2-oxobutanoate + H2O + 5,10-Methylenetetrahydrofolate => 2-Dehydropantoate + 5,6,7,8-Tetrahydrofolate | cytosol | 2.1.2.11 | - | -
2-dehydropantoate 2-reductase | 2-Dehydropantoate + H+ + NADPH => NADP+ + (R)-Pantoate | cytosol | 1.1.1.169 | WP_033170771.1 | -
NAD diphosphatase | H2O + NAD+ => AMP + 2 H+ + NMN | cytosol | 3.6.1.9 | WP_074515016.1 or WP_081342155.1 | -
Nicotinamide-nucleotide adenylyltransferase | ATP + H+ + NMN => NAD+ + Diphosphate | cytosol | 2.7.7.18 | WP_074515804.1 | -
NAD kinase | ATP + NAD+ => ADP + H+ + NADP+ | cytosol | 2.7.1.23 | WP_074514927.1 | -
NAD synthase (nh3) | ATP + Deamino-NAD+ + Ammonium => AMP + H+ + NAD+ + Diphosphate | cytosol | 6.3.1.5 | WP_074514960.1 or WP_074514974.1 | -
Nicotinamidase | H2O + Nicotinamide => Nicotinate + Ammonium | cytosol | 3.5.1.19 | WP_074514971.1 | -
Nicotinic acid mononucleotide pyrophosphorylase | ATP + H2O + Nicotinate + 5-Phospho-alpha-D-ribose 1-diphosphate => ADP + Nicotinate D-ribonucleotide + Phosphate + Diphosphate | cytosol | 6.3.4.21 | WP_074514972.1 | -
Tyrosine lyase | S-Adenosyl-L-methionine + NADPH + L-Tyrosine => P-Cresol + 5'-Deoxyadenosine + Dehydroglycine + H+ + L-Methionine + NADP+ | cytosol | 4.1.99.19 | WP_074514235.1 | -
4-Hydroxy-L-threonine kinase | 4-Hydroxy-L-threonine + ATP => ADP + H+ + O-Phospho-4-hydroxy-L-threonine | cytosol | 2.7.1 | - | -
4-Hydroxy-L-threonine synthase | H2O + O-Phospho-4-hydroxy-L-threonine => 4-Hydroxy-L-threonine + Phosphate | cytosol | 4.2.3.1 | WP_074514959.1 | -
Pyridoxine 5-phosphate phosphatase | H2O + Pyridoxine 5'-phosphate => Phosphate + Pyridoxine | cytosol | 3.1.3.74 | WP_074515284.1 | -
Pyridoxine kinase | ATP + Pyridoxine => ADP + H+ + Pyridoxine 5'-phosphate | cytosol | 2.7.1.35 | WP_074513725.1 | -

Genes: WP_074514013.1, WP_074514959.1, WP_081342274.1, WP_074515591.1, WP_074513504.1, WP_074514753.1, WP_074515555.1, WP_074515998.1, WP_074515331.1, WP_074515334.1, WP_074515642.1, WP_074513678.1, WP_074513674.1, WP_074515348.1, WP_033170209.1, WP_074513772.1, WP_074515332.1, WP_074514025.1, WP_074514279.1, WP_074515453.1, WP_074514750.1, WP_074513591.1, WP_074513838.1, WP_081342228.1, WP_074514932.1, WP_051635305.1, WP_074515006.1, WP_074515538.1, WP_074513919.1, WP_033170771.1, WP_074514473.1, WP_074514600.1, WP_074514931.1, WP_074515188.1, WP_074515629.1, WP_074513708.1, WP_074515098.1, WP_074513712.1, WP_074513755.1, WP_074513726.1, WP_074513959.1, WP_074515384.1, WP_074515042.1, WP_074515455.1, WP_074513711.1, WP_074513725.1, WP_074514770.1, WP_074515115.1, WP_074515875.1, WP_074514477.1, WP_074515858.1, WP_074513644.1, WP_074513645.1, WP_074513681.1, WP_074515016.1, WP_081342155.1, WP_074514927.1, WP_074514960.1, WP_074514974.1, WP_074514972.1, WP_074515804.1, WP_074514971.1, WP_074515999.1, WP_074514318.1, WP_074513533.1, WP_074515554.1, WP_074515284.1, WP_074514374.1, WP_074515215.1, WP_074513709.1, WP_074515473.1, WP_074515127.1, WP_074515792.1, WP_074514799.1, WP_074515080.1, WP_074515106.1, WP_074515997.1, WP_074514749.1, WP_074514752.1, WP_074513713.1, WP_074514235.1, WP_074515641.1, WP_033170735.1, WP_074514238.1, WP_074515414.1, WP_074514233.1, WP_074513793.1, WP_081342224.1, WP_074514470.1, WP_074513710.1